SRR9219936.asm1 (Gibbons-Lab/2021_microbiome_course_data): Citric Acid Cycle
Organism: an organism or community that the file does not name
19 reactions and 43 genes.
The model file names no subsystems; reactions are grouped by the subsystem or pathway that their identifiers have in BiGG, VMH, KEGG or MetaCyc, so a group may be only a fragment of its pathway.

1. Oxoglutarate dehydrogenase (dihydrolipoamide S-succinyltransferase) (AKGDb), EC 2.3.1.61
   CoA + S Succinyldihydrolipoamide → Dihydrolipoamide + Succinyl-CoA  (cytosol)
   Genes: k141_148_22

2. Succinyl-CoA synthetase (ADP-forming) (SUCOAS), EC 6.2.1.5
   ATP + CoA + Succinate ⇌ ADP + Phosphate + Succinyl-CoA  (cytosol)
   Genes: k141_148_24 or k141_936_58 or (k141_148_23 and k141_148_24)

3. FRD, EC 1.3.5.1
   FADH2 + Fumarate → FAD + Succinate  (cytosol)
   Genes: (k141_148_19 and k141_148_20) or (k141_781_117 and k141_781_118 and k141_781_120)

4. Fumarate reductase (FRD3), EC 1.3.99.1
   2-Demethylmenaquinol 8 + Fumarate → 2-Demethylmenaquinone 8 + Succinate  (cytosol)
   Genes: k141_148_19 or (k141_148_19 and k141_148_20) or (k141_148_17 and k141_148_18 and k141_148_19 and k141_148_20) or (k141_781_117 and k141_781_118 and k141_781_119 and k141_781_120)

5. Fumarase (FUM), EC 4.2.1.2
   Fumarate + H2O ⇌ L-Malate  (cytosol)
   Genes: k141_1038_56 or k141_454_22 or k141_454_23 or k141_571_6 or k141_602_2 or (k141_1038_56 and k141_454_22)

6. Malate dehydrogenase (MDH), EC 1.1.1.299, 1.1.1.37
   L-Malate + NAD+ ⇌ H+ + NADH + Oxaloacetate  (cytosol)
   Genes: k141_146_17 or k141_1511_23 or k141_1897_91

7. Citrate synthase (CS), EC 2.3.3.1, 2.3.3.16, 2.3.3.3
   Acetyl-CoA + H2O + Oxaloacetate → Citrate + CoA + H+  (cytosol)
   Genes: k141_1488_133 or k141_148_15 or k141_550_156

8. Aconitate hydratase (ACONT), EC 4.2.1.3
   Citrate ⇌ Isocitrate  (cytosol)
   Genes: k141_1209_138 or k141_1209_139 or k141_1209_181 or k141_1481_16

9. Aconitase (half-reaction B, Isocitrate hydro-lyase) (ACONTb), EC 4.2.1.3
   Cis-Aconitate + H2O ⇌ Isocitrate  (cytosol)
   Genes: k141_1209_138 or k141_1209_181 or k141_1481_16 or k141_168_4

10. Isocitrate dehydrogenase (NADP) (ICDHyr), EC 1.1.1.42
   Isocitrate + NADP+ ⇌ 2-Oxoglutarate + CO2 + NADPH  (cytosol)
   Genes: k141_539_5

11. 2-Oxogluterate dehydrogenase (AKGDH), EC 1.2.1.52, 1.2.4.2, 1.8.1.4, 2.3.1.61
   2-Oxoglutarate + CoA + NAD+ → CO2 + NADH + Succinyl-CoA  (cytosol)
   Genes: (k141_1209_179 and k141_6_111) or (k141_148_21 and k141_148_22) or (k141_1209_179 and k141_148_21 and k141_148_22) or (k141_1217_6 and k141_148_21 and k141_148_22)

12. MNXR84838 (KGD2)
   2-Oxoglutarate + CoA + 2 Oxidized ferredoxin → CO2 + 2 Reduced ferredoxin + H+ + Succinyl-CoA  (cytosol)
   Genes: k141_148_21

13. 2 oxoglutarate decarboxylase (OXGDC), EC 4.1.1.71
   2-Oxoglutarate + H+ → CO2 + Succinic semialdehyde  (cytosol)
   Genes: k141_1488_113 or k141_1488_20 or k141_148_21

14. Aconitase (half-reaction A, Citrate hydro-lyase) (ACONTa), EC 4.2.1.3
   Citrate ⇌ Cis-Aconitate + H2O  (cytosol)
   Genes: k141_1209_138 or k141_1209_181 or k141_1481_16 or k141_168_4

15. Citrate lyase (CITL), EC 4.1.3.6
   Citrate → Acetate + Oxaloacetate  (cytosol)
   Genes: (k141_1213_35 and k141_1213_36) or (k141_1213_35 and k141_1213_36 and k141_1213_37) or (k141_1213_34 and k141_1213_35 and k141_1213_36 and k141_1213_37)

16. Malate dehydrogenase (ubiquinone 8 as acceptor) (MDH2)
   L-Malate + Ubiquinone-8 → Oxaloacetate + Ubiquinol-8  (cytosol)
   Genes: k141_1033_111

17. Malate dehydrogenase (menaquinone 8 as acceptor) (MDH3)
   L-Malate + Menaquinone 8 → Menaquinol 8 + Oxaloacetate  (cytosol)
   Genes: k141_1033_111

18. Fumarate reductase (FRD2)
   Fumarate + Menaquinol 8 → Menaquinone 8 + Succinate  (cytosol)
   Genes: k141_148_19 or (k141_148_19 and k141_148_20) or (k141_148_17 and k141_148_18 and k141_148_19 and k141_148_20) or (k141_781_117 and k141_781_118 and k141_781_119 and k141_781_120)

19. Succinate dehydrogenase (SUCD1), EC 1.3.5.1
   FADH2 + Fumarate → FAD + Succinate  (cytosol)
   Genes: k141_1038_16 or k141_220_4 or k141_781_67 or (k141_148_19 and k141_148_20) or (k141_781_117 and k141_781_118 and k141_781_120) or (k141_148_17 and k141_148_18 and k141_148_19 and k141_148_20)